One subsystem of Model Exported from COBRA Toolbox (hongzhonglu/yeast_GEM_multi_omics_analysis), a genome-scale metabolic model of Saccharomyces cerevisiae S288C: 14 reactions and 17 genes.

1. 5'-nucleotidase (CMP)
   CMP + H2O -> cytidine + phosphate  (cytoplasm)
   Genes: PHM8 or SDT1

2. 5'-nucleotidase (UMP)
   H2O + UMP -> phosphate + uridine  (cytoplasm)
   Genes: PHM8 or SDT1

3. NAD kinase
   ATP + NAD -> ADP + H+ + NADP(+)  (cytoplasm)
   Genes: YEF1 or UTR1

4. NAD kinase
   ATP + NAD -> ADP + H+ + NADP(+)  (cytoplasm)
   Genes: YEF1 or UTR1 or POS5

5. NAD nucleosidase nuclear
   H2O + NAD -> ADP-ribose + H+ + nicotinamide  (cytoplasm)
   Genes: SIR2 or HST4 or HST1 or HST3 or HST2

6. NAD synthase
   ATP + deamido-NAD(+) + H2O + L-glutamine <-> AMP + diphosphate + H+ + L-glutamate + NAD  (cytoplasm)
   Genes: QNS1

7. NADH kinase
   ATP + NADH -> ADP + H+ + NADPH  (cytoplasm)
   Genes: YEF1 or UTR1

8. NADH kinase mitochondrial
   ATP + NADH -> ADP + H+ + NADPH  (cytoplasm)
   Genes: YEF1 or UTR1 or POS5

9. nicotinamidase
   H2O + nicotinamide -> ammonium + nicotinate  (cytoplasm)
   Genes: PNC1

10. nicotinamide N-methyltransferase
   nicotinamide + S-adenosyl-L-methionine -> 1-methylnicotinamide + S-adenosyl-L-homocysteine  (cytoplasm)
   Genes: NNT1

11. nicotinamide-nucleotide adenylyltransferase
   ATP + H+ + NMN -> diphosphate + NAD  (cytoplasm)
   Genes: POF1 or NMA1

12. nicotinate-nucleotide diphosphorylase (carboxylating)
   2 H+ + PRPP + quinolinate -> CO2 + diphosphate + nicotinic acid D-ribonucleotide  (cytoplasm)
   Genes: BNA6

13. nicotinate-nucleotide adenylyltransferase
   ATP + H+ + nicotinic acid D-ribonucleotide -> deamido-NAD(+) + diphosphate  (cytoplasm)
   Genes: NMA2 or NMA1

14. NAD synthase
   ATP + deamido-NAD(+) + H2O + L-glutamine -> AMP + diphosphate + H+ + L-glutamate + NAD  (cytoplasm)
   Genes: QNS1

Genes: PHM8, SDT1, YEF1, UTR1, POS5, SIR2, HST4, HST1, HST3, HST2, QNS1, PNC1, NNT1, POF1, NMA1, NMA2, BNA6

Subsystem: Nicotinate and nicotinamide metabolism